A KEGG organism pathway
Organism: Vibrio cyclitrophicus (Prokaryotes > Bacteria > other Gammaproteobacteria > Vibrio)
Genes are placed on KEGG's reference pathway by orthology. The organism may not use every step.

[Reaction sequence 1]
(1) ADP => dADP. dADP + Thioredoxin disulfide + H2O <=> Thioredoxin + ADP (R02017, EC 1.17.4.1). Catalysed by ribonucleoside-diphosphate reductase alpha chain: nrdA (FAZ90_06020); ribonucleoside-diphosphate reductase beta chain: nrdB (FAZ90_06015).
(2) dADP <=> dATP. ATP + dADP <=> ADP + dATP (R01137, EC 2.7.4.6). Catalysed by nucleoside-diphosphate kinase: FAZ90_11970.
(3) New starting compound: GDP => dGDP. dGDP + Thioredoxin disulfide + H2O <=> GDP + Thioredoxin (R02019, EC 1.17.4.1). Catalysed by ribonucleoside-diphosphate reductase alpha chain: nrdA; ribonucleoside-diphosphate reductase beta chain: nrdB.
(4) dGDP <=> dGTP. ATP + dGDP <=> ADP + dGTP (R01857, EC 2.7.4.6). Catalysed by nucleoside-diphosphate kinase: FAZ90_11970.
(5) New starting compound: CDP => dCDP. dCDP + Thioredoxin disulfide + H2O <=> Thioredoxin + CDP (R02024, EC 1.17.4.1). Catalysed by ribonucleoside-diphosphate reductase alpha chain: nrdA; ribonucleoside-diphosphate reductase beta chain: nrdB.
(6) dCDP <=> dCTP. ATP + dCDP <=> ADP + dCTP (R02326, EC 2.7.4.6). Catalysed by nucleoside-diphosphate kinase: FAZ90_11970.
(7) New starting compound: UDP <=> dUDP. dUDP + Thioredoxin disulfide + H2O <=> Thioredoxin + UDP (R02018, EC 1.17.4.1). Catalysed by ribonucleoside-diphosphate reductase alpha chain: nrdA; ribonucleoside-diphosphate reductase beta chain: nrdB.
(8) dUDP <=> dUTP. ATP + dUDP <=> ADP + dUTP (R02331, EC 2.7.4.6). Catalysed by nucleoside-diphosphate kinase: FAZ90_11970.

[Reaction sequence 2]
(1) IMP => Xanthosine 5'-phosphate. IMP + NAD+ + H2O <=> Xanthosine 5'-phosphate + NADH + H+ (R01130, EC 1.1.1.205). Catalysed by IMP dehydrogenase: guaB (FAZ90_11845).
(2) Xanthosine 5'-phosphate => GMP. ATP + Xanthosine 5'-phosphate + Ammonia <=> AMP + Diphosphate + GMP (R01230, EC 6.3.5.2). Catalysed by GMP synthase (glutamine-hydrolysing): guaA (FAZ90_11840). Alternatively: ATP + Xanthosine 5'-phosphate + L-Glutamine + H2O <=> AMP + Diphosphate + GMP + L-Glutamate (R01231, EC 6.3.5.2). Catalysed by GMP synthase (glutamine-hydrolysing): guaA.
(3) GMP <=> GDP. ATP + GMP <=> ADP + GDP (R00332, EC 2.7.4.8). Catalysed by guanylate kinase: FAZ90_14370.
(4) GDP <=> GTP. ATP + GDP <=> ADP + GTP (R00330, EC 2.7.4.6). Catalysed by nucleoside-diphosphate kinase: FAZ90_11970.

[Reaction sequence 3]
(1) UMP <=> UDP. ATP + UMP <=> ADP + UDP (R00158, EC 2.7.4.22). Catalysed by uridylate kinase: pyrH (FAZ90_03840).
(2) UDP <=> UTP. ATP + UDP <=> ADP + UTP (R00156, EC 2.7.4.6). Catalysed by nucleoside-diphosphate kinase: FAZ90_11970.
(3) UTP => CTP. ATP + UTP + Ammonia <=> ADP + Orthophosphate + CTP (R00571, EC 6.3.4.2). Catalysed by CTP synthase: FAZ90_02415. Alternatively: ATP + UTP + L-Glutamine + H2O <=> ADP + Orthophosphate + CTP + L-Glutamate (R00573, EC 6.3.4.2). Catalysed by CTP synthase: FAZ90_02415.
(4) CTP <=> CDP. ATP + CDP <=> ADP + CTP (R00570, EC 2.7.4.6). Catalysed by nucleoside-diphosphate kinase: FAZ90_11970.

[Reaction sequence 4 (genes listed for only part of it)]
(1) AMP => IMP. Reaction R00181. No gene is listed for this step.
(2) IMP => Inosine. IMP + H2O <=> Inosine + Orthophosphate (R01126, EC 3.1.3.5). Catalysed by 5'-nucleotidase: FAZ90_22295; 5'/3'-nucleotidase: surE (FAZ90_02445); 5'-nucleotidase / UDP-sugar diphosphatase: FAZ90_11215, FAZ90_11660.
(3) From the substrate of step 1: AMP => Adenosine. AMP + H2O <=> Adenosine + Orthophosphate (R00183, EC 3.1.3.5). Catalysed by 5'-nucleotidase: FAZ90_22295; 5'/3'-nucleotidase: surE; 5'-nucleotidase / UDP-sugar diphosphatase: FAZ90_11215, FAZ90_11660.
(4) Adenosine => Inosine. Adenosine + H2O <=> Inosine + Ammonia (R01560, EC 3.5.4.4). Catalysed by adenosine deaminase: FAZ90_18665; purine-nucleoside/S-methyl-5'-thioadenosine phosphorylase / adenosine deaminase: pgeF (FAZ90_12210).
(5) Inosine <=> Hypoxanthine. Inosine + Orthophosphate <=> Hypoxanthine + alpha-D-Ribose 1-phosphate (R01863, EC 2.4.2.1). Catalysed by purine-nucleoside phosphorylase: deoD (FAZ90_03220), deoD (FAZ90_19225); purine-nucleoside/S-methyl-5'-thioadenosine phosphorylase / adenosine deaminase: pgeF; purine/pyrimidine-nucleoside phosphorylase: FAZ90_17655.
(6) Hypoxanthine => Xanthine. Hypoxanthine + NAD+ + H2O <=> Xanthine + NADH + H+ (R01768, EC 1.17.1.4). Catalysed by xanthine dehydrogenase small subunit: xdhA (FAZ90_17240); xanthine dehydrogenase large subunit: xdhB (FAZ90_17245).
(7) Xanthine => Urate. Xanthine + NAD+ + H2O <=> Urate + NADH + H+ (R02103, EC 1.17.1.4). Catalysed by xanthine dehydrogenase small subunit: xdhA; xanthine dehydrogenase large subunit: xdhB.

[Reaction sequence 5]
(1) IMP => N6-(1,2-Dicarboxyethyl)-AMP. GTP + IMP + L-Aspartate <=> GDP + Orthophosphate + N6-(1,2-Dicarboxyethyl)-AMP (R01135, EC 6.3.4.4). Catalysed by adenylosuccinate synthase: FAZ90_08250, FAZ90_13540.
(2) N6-(1,2-Dicarboxyethyl)-AMP => AMP. N6-(1,2-Dicarboxyethyl)-AMP <=> Fumarate + AMP (R01083, EC 4.3.2.2). Catalysed by adenylosuccinate lyase: purB (FAZ90_09700).
(3) AMP <=> ADP. ATP + AMP <=> 2 ADP (R00127, EC 2.7.4.3). Catalysed by adenylate kinase: FAZ90_04245.
(4) ADP <=> ATP. ATP + NDP <=> ADP + Nucleoside triphosphate (R00331, EC 2.7.4.6). Catalysed by nucleoside-diphosphate kinase: FAZ90_11970.

[Reaction sequence 6]
(1) GMP => Guanosine. GMP + H2O <=> Guanosine + Orthophosphate (R01227, EC 3.1.3.5). Catalysed by 5'-nucleotidase: FAZ90_22295; 5'/3'-nucleotidase: surE; 5'-nucleotidase / UDP-sugar diphosphatase: FAZ90_11215, FAZ90_11660.
(2) Guanosine <=> Guanine. Guanosine + Orthophosphate <=> Guanine + alpha-D-Ribose 1-phosphate (R02147, EC 2.4.2.1). Catalysed by purine-nucleoside phosphorylase: deoD; purine-nucleoside/S-methyl-5'-thioadenosine phosphorylase / adenosine deaminase: pgeF; purine/pyrimidine-nucleoside phosphorylase: FAZ90_17655.
(3) Guanine => Xanthine. Guanine + H2O <=> Xanthine + Ammonia (R01676, EC 3.5.4.3). Catalysed by guanine deaminase: guaD (FAZ90_17255).
(4) Xanthine => Urate. Reaction R02103 (xdhA, xdhB), as in step 7 of reaction sequence 4.

[Reaction sequence 7 (genes listed for only part of it)]
(1) UDP <=> dUDP. Reaction R02018 (nrdA, nrdB), as in step 7 of reaction sequence 1.
(2) dUDP <=> dUTP. Reaction R02331 (FAZ90_11970), as in step 8 of reaction sequence 1.
(3) dUTP => dUMP. Reaction R02100. No gene is listed for this step.
(4) dUMP => dTMP. dUMP + 5,10-Methylenetetrahydrofolate <=> Dihydrofolate + dTMP (R02101, EC 2.1.1.45). Catalysed by thymidylate synthase: FAZ90_12370.
(5) dTMP => dTDP. ATP + dTMP <=> ADP + dTDP (R02094, EC 2.7.4.9). Catalysed by dTMP kinase: FAZ90_05160.
(6) dTDP <=> dTTP. ATP + dTDP <=> ADP + dTTP (R02093, EC 2.7.4.6). Catalysed by nucleoside-diphosphate kinase: FAZ90_11970.

[Further reactions]
  AMP => Adenine. AMP + H2O <=> Adenine + D-Ribose 5-phosphate (R00182, EC 3.2.2.4). Catalysed by pyrimidine/purine-5'-nucleotide nucleosidase: FAZ90_03645.
  Adenine <=> AMP. AMP + Diphosphate <=> Adenine + 5-Phospho-alpha-D-ribose 1-diphosphate (R00190, EC 2.4.2.7). Catalysed by adenine phosphoribosyltransferase: FAZ90_04640.
  Adenine => Hypoxanthine. Adenine + H2O <=> Hypoxanthine + Ammonia (R01244, EC 3.5.4.2). Catalysed by adenine deaminase: FAZ90_03490, FAZ90_15190.
  Hypoxanthine => IMP. IMP + Diphosphate <=> Hypoxanthine + 5-Phospho-alpha-D-ribose 1-diphosphate (R01132, EC 2.4.2.8). Catalysed by hypoxanthine phosphoribosyltransferase: hpt (FAZ90_02830).
  GMP => IMP. IMP + Ammonia + NADP+ <=> GMP + NADPH + H+ (R01134, EC 1.7.1.7). Catalysed by GMP reductase: FAZ90_20235.
  dGTP => Deoxyguanosine. dGTP + H2O <=> Deoxyguanosine + Triphosphate (R01856, EC 3.1.5.1). Catalysed by dGTPase: FAZ90_10510.
  dGMP => Deoxyguanosine. dGMP + H2O <=> Deoxyguanosine + Orthophosphate (R01968, EC 3.1.3.5, 3.1.3.89). Catalysed by 5'-nucleotidase: FAZ90_22295; 5'/3'-nucleotidase: surE; 5'-deoxynucleotidase: FAZ90_10505; 5'-nucleotidase / UDP-sugar diphosphatase: FAZ90_11215, FAZ90_11660.
  Deoxyguanosine <=> Guanine. Deoxyguanosine + Orthophosphate <=> Guanine + 2-Deoxy-D-ribose 1-phosphate (R01969, EC 2.4.2.1). Catalysed by purine-nucleoside phosphorylase: deoD.
  Guanine => GMP. GMP + Diphosphate <=> Guanine + 5-Phospho-alpha-D-ribose 1-diphosphate (R01229, EC 2.4.2.22, 2.4.2.8). Catalysed by hypoxanthine phosphoribosyltransferase: hpt; xanthine phosphoribosyltransferase: tet(34) (FAZ90_03520).
  dGMP <=> dGDP. ATP + dGMP <=> ADP + dGDP (R02090, EC 2.7.4.8). Catalysed by guanylate kinase: FAZ90_14370.
  CMP => Cytosine. CMP + H2O <=> Cytosine + D-Ribose 5-phosphate (R00510, EC 3.2.2.10). Catalysed by pyrimidine/purine-5'-nucleotide nucleosidase: FAZ90_03645.
  Cytosine => Uracil. Cytosine + H2O <=> Uracil + Ammonia (R00974, EC 3.5.4.1). Catalysed by cytosine/creatinine deaminase: codA (FAZ90_16320).
  Uracil => UMP. UMP + Diphosphate <=> Uracil + 5-Phospho-alpha-D-ribose 1-diphosphate (R00966, EC 2.4.2.9). Catalysed by uracil phosphoribosyltransferase: FAZ90_04000.
  UMP => Uridine. UMP + H2O <=> Uridine + Orthophosphate (R00963, EC 3.1.3.5, 3.1.3.-). Catalysed by 5'-nucleotidase: FAZ90_22295; 5'/3'-nucleotidase: surE; pyrimidine 5'-nucleotidase: FAZ90_15805; 5'-nucleotidase / UDP-sugar diphosphatase: FAZ90_11215, FAZ90_11660.
  Uridine => UMP. ATP + Uridine <=> ADP + UMP (R00964, EC 2.7.1.48). Catalysed by uridine kinase: FAZ90_05070.
  UMP => Uracil. UMP + H2O <=> Uracil + D-Ribose 5-phosphate (R12955, EC 3.2.2.10). Catalysed by pyrimidine/purine-5'-nucleotide nucleosidase: FAZ90_03645.
  Uridine => UMP. GTP + Uridine <=> GDP + UMP (R00968, EC 2.7.1.48). Catalysed by uridine kinase: FAZ90_05070.
  Uridine <=> Uracil. Uridine + Orthophosphate <=> Uracil + alpha-D-Ribose 1-phosphate (R01876, EC 2.4.2.2, 2.4.2.3). Catalysed by uridine phosphorylase: FAZ90_09935; purine/pyrimidine-nucleoside phosphorylase: FAZ90_17655.
  CMP => Cytidine. CMP + H2O <=> Cytidine + Orthophosphate (R00511, EC 3.1.3.5, 3.1.3.-). Catalysed by 5'-nucleotidase: FAZ90_22295; 5'/3'-nucleotidase: surE; pyrimidine 5'-nucleotidase: FAZ90_15805; 5'-nucleotidase / UDP-sugar diphosphatase: FAZ90_11215, FAZ90_11660.
  Cytidine => CMP. ATP + Cytidine <=> ADP + CMP (R00513, EC 2.7.1.48). Catalysed by uridine kinase: FAZ90_05070.
  CMP <=> CDP. ATP + CMP <=> ADP + CDP (R00512, EC 2.7.4.25). Catalysed by CMP/dCMP kinase: FAZ90_09820.
  Cytidine => CMP. GTP + Cytidine <=> GDP + CMP (R00517, EC 2.7.1.48). Catalysed by uridine kinase: FAZ90_05070.
  Cytidine => Uridine. Cytidine + H2O <=> Uridine + Ammonia (R01878, EC 3.5.4.5). Catalysed by cytidine deaminase: cdd (FAZ90_08505).
  Cytidine <=> Cytosine. Cytidine + Orthophosphate <=> Cytosine + alpha-D-Ribose 1-phosphate (R02296, EC 2.4.2.2). Catalysed by purine/pyrimidine-nucleoside phosphorylase: FAZ90_17655.
  dCMP => dUMP. dCMP + H2O <=> dUMP + Ammonia (R01663, EC 3.5.4.12). Catalysed by dCMP deaminase: FAZ90_20060.
  dUMP => dUDP. ATP + dUMP <=> ADP + dUDP (R02098, EC 2.7.4.9). Catalysed by dTMP kinase: FAZ90_05160.
  dUMP => Deoxyuridine. dUMP + H2O <=> Deoxyuridine + Orthophosphate (R02102, EC 3.1.3.5, 3.1.3.89, 3.1.3.-). Catalysed by 5'-nucleotidase: FAZ90_22295; 5'/3'-nucleotidase: surE; 5'-deoxynucleotidase: FAZ90_10505; pyrimidine 5'-nucleotidase: FAZ90_15805; 5'-nucleotidase / UDP-sugar diphosphatase: FAZ90_11215, FAZ90_11660.
  Deoxyuridine => dUMP. ATP + Deoxyuridine <=> ADP + dUMP (R02099, EC 2.7.1.21). Catalysed by thymidine kinase: FAZ90_09600.
  dCMP => Deoxycytidine. dCMP + H2O <=> Deoxycytidine + Orthophosphate (R01664, EC 3.1.3.5, 3.1.3.89, 3.1.3.-). Catalysed by 5'-nucleotidase: FAZ90_22295; 5'/3'-nucleotidase: surE; 5'-deoxynucleotidase: FAZ90_10505; pyrimidine 5'-nucleotidase: FAZ90_15805; 5'-nucleotidase / UDP-sugar diphosphatase: FAZ90_11215, FAZ90_11660.
  dCMP <=> dCDP. ATP + dCMP <=> ADP + dCDP (R01665, EC 2.7.4.25). Catalysed by CMP/dCMP kinase: FAZ90_09820.
  Deoxycytidine => Deoxyuridine. Deoxycytidine + H2O <=> Deoxyuridine + Ammonia (R02485, EC 3.5.4.5). Catalysed by cytidine deaminase: cdd.
  dTMP => Thymidine. dTMP + H2O <=> Thymidine + Orthophosphate (R01569, EC 3.1.3.5, 3.1.3.89, 3.1.3.-). Catalysed by 5'-nucleotidase: FAZ90_22295; 5'/3'-nucleotidase: surE; 5'-deoxynucleotidase: FAZ90_10505; pyrimidine 5'-nucleotidase: FAZ90_15805; 5'-nucleotidase / UDP-sugar diphosphatase: FAZ90_11215, FAZ90_11660.
  Thymidine => dTMP. ATP + Thymidine <=> ADP + dTMP (R01567, EC 2.7.1.21). Catalysed by thymidine kinase: FAZ90_09600.
  dTMP => Thymine. dTMP + H2O <=> Thymine + 2-Deoxy-D-ribose 1-phosphate (R12956, EC 3.2.2.10). Catalysed by pyrimidine/purine-5'-nucleotide nucleosidase: FAZ90_03645.
  Thymidine <=> Thymine. Thymidine + Orthophosphate <=> Thymine + 2-Deoxy-D-ribose 1-phosphate (R01570, EC 2.4.2.2, 2.4.2.4). Catalysed by thymidine phosphorylase: deoA (FAZ90_03210); purine/pyrimidine-nucleoside phosphorylase: FAZ90_17655.
  dTTP => dTMP. dTTP + H2O <=> dTMP + Diphosphate (R11323, EC 3.6.1.9, 3.6.1.-). Catalysed by nucleoside triphosphate diphosphatase: mazG (FAZ90_02410); nucleoside triphosphate pyrophosphatase: maf (FAZ90_13200).
  Inosine <=> IMP. ATP + Inosine <=> ADP + IMP (R01131, EC 2.7.1.73). Catalysed by inosine kinase: FAZ90_09680, FAZ90_22410.
  Adenosine <=> Adenine. Adenosine + Orthophosphate <=> Adenine + alpha-D-Ribose 1-phosphate (R01561, EC 2.4.2.1). Catalysed by purine-nucleoside phosphorylase: deoD; purine-nucleoside/S-methyl-5'-thioadenosine phosphorylase / adenosine deaminase: pgeF; purine/pyrimidine-nucleoside phosphorylase: FAZ90_17655.
  Xanthine => Xanthosine 5'-phosphate. Xanthosine 5'-phosphate + Diphosphate <=> Xanthine + 5-Phospho-alpha-D-ribose 1-diphosphate (R02142, EC 2.4.2.22, 2.4.2.8). Catalysed by hypoxanthine phosphoribosyltransferase: hpt; xanthine phosphoribosyltransferase: tet(34).
  Xanthosine 5'-phosphate => Xanthosine. Xanthosine 5'-phosphate + H2O <=> Xanthosine + Orthophosphate (R02719, EC 3.1.3.5). Catalysed by 5'-nucleotidase: FAZ90_22295; 5'/3'-nucleotidase: surE; 5'-nucleotidase / UDP-sugar diphosphatase: FAZ90_11215, FAZ90_11660.
  Xanthosine <=> Xanthine. Xanthosine + Orthophosphate <=> Xanthine + alpha-D-Ribose 1-phosphate (R02297, EC 2.4.2.1). Catalysed by purine-nucleoside phosphorylase: deoD; purine/pyrimidine-nucleoside phosphorylase: FAZ90_17655.
  ATP => AMP. ATP + H2O <=> AMP + Diphosphate (R00087, EC 3.6.1.9). Catalysed by nucleoside triphosphate diphosphatase: mazG.
  ATP => dATP. ATP + Formate <=> dATP + CO2 + H2O (R11634, EC 1.1.98.6). Catalysed by ribonucleoside-triphosphate reductase (formate): nrdD (FAZ90_21900).
  GTP => GMP. GTP + H2O <=> GMP + Diphosphate (R00426, EC 3.6.1.9). Catalysed by nucleoside triphosphate diphosphatase: mazG.
  GTP => dGTP. GTP + Formate <=> dGTP + CO2 + H2O (R11633, EC 1.1.98.6). Catalysed by ribonucleoside-triphosphate reductase (formate): nrdD.
  UTP => UMP. UTP + H2O <=> UMP + Diphosphate (R00662, EC 3.6.1.9, 3.6.1.-). Catalysed by nucleoside triphosphate diphosphatase: mazG; nucleoside triphosphate pyrophosphatase: maf; UTP pyrophosphatase: FAZ90_08305.
  UTP => dUTP. UTP + Formate <=> dUTP + CO2 + H2O (R11635, EC 1.1.98.6). Catalysed by ribonucleoside-triphosphate reductase (formate): nrdD.
  CTP => CMP. CTP + H2O <=> CMP + Diphosphate (R00515, EC 3.6.1.9, 3.6.1.-). Catalysed by nucleoside triphosphate diphosphatase: mazG; nucleoside triphosphate pyrophosphatase: maf.
  CTP => dCTP. CTP + Formate <=> dCTP + CO2 + H2O (R11636, EC 1.1.98.6). Catalysed by ribonucleoside-triphosphate reductase (formate): nrdD.
  Guanosine <=> GMP. ATP + Guanosine <=> ADP + GMP (R01228, EC 2.7.1.73). Catalysed by inosine kinase: FAZ90_09680, FAZ90_22410.
  XTP => Xanthosine 5'-phosphate. XTP + H2O <=> Xanthosine 5'-phosphate + Diphosphate (R02720, EC 3.6.1.66). Catalysed by XTP/dITP diphosphohydrolase: FAZ90_02145.
  dIDP <=> dITP. ATP + dIDP <=> ADP + dITP (R03530, EC 2.7.4.6). Catalysed by nucleoside-diphosphate kinase: FAZ90_11970.
  dITP => 2'-Deoxyinosine 5'-phosphate. dITP + H2O <=> 2'-Deoxyinosine 5'-phosphate + Diphosphate (R03531, EC 3.6.1.66). Catalysed by XTP/dITP diphosphohydrolase: FAZ90_02145.
  2'-Deoxyinosine 5'-phosphate => Deoxyinosine. 2'-Deoxyinosine 5'-phosphate + H2O <=> Deoxyinosine + Orthophosphate (R12958, EC 3.1.3.5, 3.1.3.89). Catalysed by 5'-nucleotidase: FAZ90_22295; 5'/3'-nucleotidase: surE; 5'-deoxynucleotidase: FAZ90_10505; 5'-nucleotidase / UDP-sugar diphosphatase: FAZ90_11215, FAZ90_11660.
  Deoxyinosine <=> Hypoxanthine. Deoxyinosine + Orthophosphate <=> Hypoxanthine + 2-Deoxy-D-ribose 1-phosphate (R02748, EC 2.4.2.1). Catalysed by purine-nucleoside phosphorylase: deoD.
  XTP => XDP. XTP + H2O <=> XDP + Orthophosphate (R12589, EC 3.6.1.73). Catalysed by inosine/xanthosine triphosphatase: yjjX (FAZ90_12245).
  ITP => IDP. ITP + H2O <=> IDP + Orthophosphate (R00719, EC 3.6.1.73). Catalysed by inosine/xanthosine triphosphatase: yjjX.
  IDP <=> ITP. ATP + IDP <=> ADP + ITP (R00722, EC 2.7.4.6). Catalysed by nucleoside-diphosphate kinase: FAZ90_11970.
  dAMP <=> dADP. ATP + dAMP <=> ADP + dADP (R01547, EC 2.7.4.3). Catalysed by adenylate kinase: FAZ90_04245.
  dAMP => Deoxyadenosine. dAMP + H2O <=> Deoxyadenosine + Orthophosphate (R02088, EC 3.1.3.5, 3.1.3.89). Catalysed by 5'-nucleotidase: FAZ90_22295; 5'/3'-nucleotidase: surE; 5'-deoxynucleotidase: FAZ90_10505; 5'-nucleotidase / UDP-sugar diphosphatase: FAZ90_11215, FAZ90_11660.
  Deoxyadenosine => Deoxyinosine. Deoxyadenosine + H2O <=> Deoxyinosine + Ammonia (R02556, EC 3.5.4.4). Catalysed by adenosine deaminase: FAZ90_18665.
  Deoxyadenosine <=> Adenine. Deoxyadenosine + Orthophosphate <=> Adenine + 2-Deoxy-D-ribose 1-phosphate (R02557, EC 2.4.2.1). Catalysed by purine-nucleoside phosphorylase: deoD.

Name of this pathway: Nucleotide metabolism - Vibrio cyclitrophicus
KEGG pathway vcc01232
Class: Pathway map

[Modules complete in this genome]
  Adenine ribonucleotide biosynthesis, IMP => ADP,ATP (M00049)
  Guanine ribonucleotide biosynthesis, IMP => GDP,GTP (M00050)
  Pyrimidine ribonucleotide biosynthesis, UMP => UDP/UTP,CDP/CTP (M00052)
  Deoxyribonucleotide biosynthesis, ADP/GDP/CDP/UDP => dATP/dGTP/dCTP/dUTP (M00053)
  Guanine ribonucleotide degradation, GMP => Urate (M00959)
  Adenine ribonucleotide degradation, AMP => Urate (M00958)
